Nucleotide Metabolism in an organism or community that the file does not name
Subsystem of SRR9275225.asm1 (Gibbons-Lab/2021_microbiome_course_data), a genome-scale metabolic model of an organism or community that the file does not name. It holds 14 reactions and 14 genes.
The model file names no subsystems; reactions are grouped by the subsystem or pathway that their identifiers have in BiGG, VMH, KEGG or MetaCyc, so a group may be only a fragment of its pathway.

reaction | equation | compartment | EC | gene rule | PMID
ADK2: Adenylate kinase (Inorganic triphosphate) | AMP + Inorganic triphosphate ⇌ ADP + Diphosphate | cytosol | 2.7.4.3 | k141_24_130 | -
ADK2_1: Adenylate kinase (Inorganic triphosphate) | AMP + Inorganic triphosphate ⇌ ADP + Diphosphate | cytosol | - | k141_24_130 | -
ADPRDP_1: ADPribose diphosphatase | ADPribose + H2O → AMP + Alpha-D-Ribose 5-phosphate + 2 H+ | cytosol | - | k141_61_172 | -
AIRC4: NCAIR synthetase and NCAIR mutase | 5-amino-1-(5-phospho-D-ribosyl)imidazole + ATP + Bicarbonate → 5-amino-1-(5-phospho-D-ribosyl)imidazole-4-carboxylate + ADP + H+ + Phosphate | cytosol | - | k141_61_25 and k141_61_26 | -
ASPCT_2: Aspartate carbamoyltransferase | L-Aspartate + Carbamoyl phosphate → N-Carbamoyl-L-aspartate + H+ + Phosphate | cytosol | - | k141_75_45 | -
ATPX5P: ATP pyridoxal 5'-phosphotransferase | ATP + Pyridoxamine → ADP + Pyridoxamine 5'-phosphate + H+ | cytosol | - | k141_32_114 | -
CTPS1: CTP synthase  NH3 | ATP + Ammonium + UTP → ADP + CTP + 2 H+ + Phosphate | cytosol | 6.3.4.2 | k141_38_66 | -
CYTK11_1: Cytidylate kinase (dCMP,dGTP) | Cytidine + DGTP ⇌ CMP + DGDP + H+ | cytosol | - | - | -
DHORD6: Dihydoorotic acid dehydrogenase NAD | (S)-Dihydroorotate + Nicotinamide adenine dinucleotide → H+ + Nicotinamide adenine dinucleotide - reduced + Orotate | cytosol | - | k141_75_40 and k141_75_41 | -
GLUTRS_3: Glutamyl-tRNA synthetase | ATP + L-Glutamate + TRNA (Glu) → AMP + L-Glutamyl-tRNA(Glu) + Diphosphate | cytosol | - | k141_63_2 | -
MCSNAH: 5-Methylcytosine aminohydrolase | 5-Methylcytosine + H2O + H+ → Ammonium + Thymine | cytosol | 3.5.4.1 | k141_32_13 or k141_43_18 | -
NADKd: NAD kinase dTTP | DTTP + Nicotinamide adenine dinucleotide ⇌ DTDP + Nicotinamide adenine dinucleotide phosphate + H+ | cytosol | - | k141_61_115 | -
PUNP7_1: Purine-nucleoside phosphorylase (Xanthosine) | Phosphate + Xanthosine ⇌ Alpha-D-Ribose 1-phosphate + Xanthine | cytosol | - | - | -
UUPP: ITP cytidine 5'-phosphotransferase | Cytidine + ITP → CMP + IDP + H+ | cytosol | - | k141_58_33 | -